A KEGG organism pathway
Organism: Cryptococcus deneoformans B-3501A (Eukaryotes > Fungi > Basidiomycetes > Tremellomycetes) (part 1 of 3)
Projected from a reference pathway through KEGG orthologs, so not all of it need apply to this organism.

## Reaction sequence 1
Step 1: trans,trans-Farnesyl diphosphate <=> Presqualene diphosphate. 2 trans,trans-Farnesyl diphosphate <=> Diphosphate + Presqualene diphosphate (R00702, EC 2.5.1.21). Catalysed by farnesyl-diphosphate farnesyltransferase: CNBC1530.
Step 2: Presqualene diphosphate <=> Squalene. Presqualene diphosphate + NADPH + H+ <=> Diphosphate + Squalene + NADP+ (R02872, EC 2.5.1.21). Catalysed by farnesyl-diphosphate farnesyltransferase: CNBC1530.
Step 3: Squalene <=> (S)-2,3-Epoxysqualene. Squalene + Oxygen + [Reduced NADPH---hemoprotein reductase] <=> (S)-2,3-Epoxysqualene + [Oxidized NADPH---hemoprotein reductase] + H2O (R02874, EC 1.14.14.17). Catalysed by squalene monooxygenase: CNBD0290.
Step 4: (S)-2,3-Epoxysqualene <=> Lanosterol (R03199, EC 5.4.99.7). Catalysed by lanosterol synthase: CNBD3820.
Step 5: Lanosterol <=> 4,4-Dimethyl-5alpha-cholesta-8,14,24-trien-3beta-ol. Lanosterol + 3 [Reduced NADPH---hemoprotein reductase] + 3 Oxygen <=> 4,4-Dimethyl-5alpha-cholesta-8,14,24-trien-3beta-ol + Formate + 3 [Oxidized NADPH---hemoprotein reductase] + 4 H2O (R05640, EC 1.14.14.154). Catalysed by sterol 14alpha-demethylase: CNBA0300.
Step 6: 4,4-Dimethyl-5alpha-cholesta-8,14,24-trien-3beta-ol <=> 14-Demethyllanosterol. 14-Demethyllanosterol + NADP+ <=> 4,4-Dimethyl-5alpha-cholesta-8,14,24-trien-3beta-ol + NADPH + H+ (R05639, EC 1.3.1.70). Catalysed by Delta14-sterol reductase: CNBA1040.
Step 7: 14-Demethyllanosterol <=> 4alpha-Methylzymosterol-4-carboxylate. 14-Demethyllanosterol + 6 Ferrocytochrome b5 + 3 Oxygen + 6 H+ <=> 4alpha-Methylzymosterol-4-carboxylate + 6 Ferricytochrome b5 + 4 H2O (R07509, EC 1.14.18.9). Catalysed by methylsterol monooxygenase: CNBC4830.
Step 8: 4alpha-Methylzymosterol-4-carboxylate <=> 3-Keto-4-methylzymosterol. 4alpha-Methylzymosterol-4-carboxylate + NADP+ <=> 3-Keto-4-methylzymosterol + NADPH + H+ + CO2 (R07494, EC 1.1.1.170). Catalysed by sterol-4alpha-carboxylate 3-dehydrogenase (decarboxylating): CNBJ3060.
Step 9: 3-Keto-4-methylzymosterol <=> 4alpha-Methylzymosterol. 3-Keto-4-methylzymosterol + NADPH + H+ <=> 4alpha-Methylzymosterol + NADP+ (R07495, EC 1.1.1.270). Catalysed by 3-keto steroid reductase: CNBD3330.
Step 10: 4alpha-Methylzymosterol <=> 4alpha-Carboxy-5alpha-cholesta-8,24-dien-3beta-ol. 4alpha-Methylzymosterol + 6 Ferrocytochrome b5 + 3 Oxygen + 6 H+ <=> 4alpha-Carboxy-5alpha-cholesta-8,24-dien-3beta-ol + 6 Ferricytochrome b5 + 4 H2O (R12403, EC 1.14.18.9). Catalysed by methylsterol monooxygenase: CNBC4830.
Step 11: 4alpha-Carboxy-5alpha-cholesta-8,24-dien-3beta-ol <=> Zymosterone. 4alpha-Carboxy-5alpha-cholesta-8,24-dien-3beta-ol + NADP+ <=> Zymosterone + NADPH + H+ + CO2 (R12404, EC 1.1.1.170). Catalysed by sterol-4alpha-carboxylate 3-dehydrogenase (decarboxylating): CNBJ3060.
Step 12: Zymosterone <=> Zymosterol. Zymosterone + NADPH + H+ <=> Zymosterol + NADP+ (R12405, EC 1.1.1.270). Catalysed by 3-keto steroid reductase: CNBD3330.
Step 13: Zymosterol <=> Fecosterol. S-Adenosyl-L-methionine + Zymosterol <=> S-Adenosyl-L-homocysteine + Fecosterol (R04427, EC 2.1.1.41). Catalysed by sterol 24-C-methyltransferase: CNBB2600.
Step 14: Fecosterol <=> Episterol (R07497). Catalysed by C-8 sterol isomerase: CNBA8120.
Step 15: Episterol <=> 5-Dehydroepisterol. Episterol + 2 Ferrocytochrome b5 + Oxygen + 2 H+ <=> 5-Dehydroepisterol + 2 Ferricytochrome b5 + 2 H2O (R07491, EC 1.14.19.20). Catalysed by Delta7-sterol 5-desaturase: CNBA4830.
Step 16: 5-Dehydroepisterol <=> Ergosta-5,7,22,24(28)-tetraen-3beta-ol. 5-Dehydroepisterol + NADPH + H+ + Oxygen <=> Ergosta-5,7,22,24(28)-tetraen-3beta-ol + NADP+ + 2 H2O (R07506, EC 1.14.19.41). Catalysed by sterol 22-desaturase: CNBF1100.
Step 17: Ergosta-5,7,22,24(28)-tetraen-3beta-ol <=> Ergosterol. Ergosterol + NADP+ <=> Ergosta-5,7,22,24(28)-tetraen-3beta-ol + NADPH + H+ (R05641, EC 1.3.1.71). Catalysed by Delta24(24(1))-sterol reductase: CNBC2700.
Step 18: Ergosterol => Vitamin D2. Ergosterol + hn <=> Vitamin D2 (R03677). Non-enzymatic.

## Reaction sequence 2
Step 1: Pyruvate <=> (S)-2-Acetolactate. (S)-2-Acetolactate + CO2 <=> 2 Pyruvate (R00226, EC 2.2.1.6). Catalysed by acetolactate synthase I/II/III large subunit: CNBA2410; acetolactate synthase I/III small subunit: CNBN1410.
Step 2: (S)-2-Acetolactate <=> 3-Hydroxy-3-methyl-2-oxobutanoic acid (R05071, EC 1.1.1.86). Catalysed by ketol-acid reductoisomerase: CNBF2210.
Step 3: 3-Hydroxy-3-methyl-2-oxobutanoic acid <=> (R)-2,3-Dihydroxy-3-methylbutanoate. (R)-2,3-Dihydroxy-3-methylbutanoate + NADP+ <=> 3-Hydroxy-3-methyl-2-oxobutanoic acid + NADPH + H+ (R04440, EC 1.1.1.86). Catalysed by ketol-acid reductoisomerase: CNBF2210.
Alternative to steps 2-3: (S)-2-Acetolactate => (R)-2,3-Dihydroxy-3-methylbutanoate. (R)-2,3-Dihydroxy-3-methylbutanoate + NADP+ <=> (S)-2-Acetolactate + NADPH + H+ (R04439, EC 1.1.1.86). Catalysed by ketol-acid reductoisomerase: CNBF2210.
Step 4: (R)-2,3-Dihydroxy-3-methylbutanoate <=> 3-Methyl-2-oxobutanoic acid. (R)-2,3-Dihydroxy-3-methylbutanoate <=> 3-Methyl-2-oxobutanoic acid + H2O (R04441, EC 4.2.1.9). Catalysed by dihydroxy-acid dehydratase: CNBL1470.
Step 5: 3-Methyl-2-oxobutanoic acid <=> L-Valine. L-Valine + 2-Oxoglutarate <=> 3-Methyl-2-oxobutanoic acid + L-Glutamate (R01214, EC 2.6.1.42). Catalysed by branched-chain amino acid aminotransferase: CNBL3080, CNBN0970.
Step 6: New starting compound: 2-Oxobutanoate <=> (S)-2-Aceto-2-hydroxybutanoate. Pyruvate + 2-Oxobutanoate <=> (S)-2-Aceto-2-hydroxybutanoate + CO2 (R08648, EC 2.2.1.6). Catalysed by acetolactate synthase I/II/III large subunit: CNBA2410; acetolactate synthase I/III small subunit: CNBN1410.
Step 7: (S)-2-Aceto-2-hydroxybutanoate <=> (R)-3-Hydroxy-3-methyl-2-oxopentanoate (R05069, EC 1.1.1.86). Catalysed by ketol-acid reductoisomerase: CNBF2210.
Step 8: (R)-3-Hydroxy-3-methyl-2-oxopentanoate <=> (R)-2,3-Dihydroxy-3-methylpentanoate. (R)-2,3-Dihydroxy-3-methylpentanoate + NADP+ <=> (R)-3-Hydroxy-3-methyl-2-oxopentanoate + NADPH + H+ (R05068, EC 1.1.1.86). Catalysed by ketol-acid reductoisomerase: CNBF2210.
Step 9: (R)-2,3-Dihydroxy-3-methylpentanoate <=> (S)-3-Methyl-2-oxopentanoic acid. (R)-2,3-Dihydroxy-3-methylpentanoate <=> (S)-3-Methyl-2-oxopentanoic acid + H2O (R05070, EC 4.2.1.9). Catalysed by dihydroxy-acid dehydratase: CNBL1470.
Step 10: (S)-3-Methyl-2-oxopentanoic acid <=> L-Isoleucine. L-Isoleucine + 2-Oxoglutarate <=> (S)-3-Methyl-2-oxopentanoic acid + L-Glutamate (R02199, EC 2.6.1.42). Catalysed by branched-chain amino acid aminotransferase: CNBL3080, CNBN0970.

## Reaction sequence 3
Step 1: 5-Phospho-alpha-D-ribose 1-diphosphate <=> 1-(5-Phospho-D-ribosyl)-ATP. 1-(5-Phospho-D-ribosyl)-ATP + Diphosphate <=> ATP + 5-Phospho-alpha-D-ribose 1-diphosphate (R01071, EC 2.4.2.17). Catalysed by ATP phosphoribosyltransferase: CNBD4810.
Step 2: 1-(5-Phospho-D-ribosyl)-ATP <=> Phosphoribosyl-AMP. 1-(5-Phospho-D-ribosyl)-ATP + H2O <=> Phosphoribosyl-AMP + Diphosphate (R04035, EC 3.6.1.31). Catalysed by phosphoribosyl-ATP pyrophosphohydrolase / phosphoribosyl-AMP cyclohydrolase / histidinol dehydrogenase: CNBD0280.
Step 3: Phosphoribosyl-AMP <=> 5-(5-Phospho-D-ribosylaminoformimino)-1-(5-phosphoribosyl)-imidazole-4-carboxamide. Phosphoribosyl-AMP + H2O <=> 5-(5-Phospho-D-ribosylaminoformimino)-1-(5-phosphoribosyl)-imidazole-4-carboxamide (R04037, EC 3.5.4.19). Catalysed by phosphoribosyl-ATP pyrophosphohydrolase / phosphoribosyl-AMP cyclohydrolase / histidinol dehydrogenase: CNBD0280.
Step 4: 5-(5-Phospho-D-ribosylaminoformimino)-1-(5-phosphoribosyl)-imidazole-4-carboxamide <=> N-(5'-Phospho-D-1'-ribulosylformimino)-5-amino-1-(5''-phospho-D-ribosyl)-4-imidazolecarboxamide (R04640, EC 5.3.1.16). Catalysed by phosphoribosylformimino-5-aminoimidazole carboxamide ribotide isomerase: CNBB4260.
Step 5: N-(5'-Phospho-D-1'-ribulosylformimino)-5-amino-1-(5''-phospho-D-ribosyl)-4-imidazolecarboxamide <=> D-erythro-1-(Imidazol-4-yl)glycerol 3-phosphate. N-(5'-Phospho-D-1'-ribulosylformimino)-5-amino-1-(5''-phospho-D-ribosyl)-4-imidazolecarboxamide + L-Glutamine <=> D-erythro-1-(Imidazol-4-yl)glycerol 3-phosphate + 1-(5'-Phosphoribosyl)-5-amino-4-imidazolecarboxamide + L-Glutamate (R04558, EC 4.3.2.10). Catalysed by imidazole glycerol-phosphate synthase: CNBA7020.
Step 6: D-erythro-1-(Imidazol-4-yl)glycerol 3-phosphate <=> 3-(Imidazol-4-yl)-2-oxopropyl phosphate. D-erythro-1-(Imidazol-4-yl)glycerol 3-phosphate <=> 3-(Imidazol-4-yl)-2-oxopropyl phosphate + H2O (R03457, EC 4.2.1.19). Catalysed by imidazoleglycerol-phosphate dehydratase: CNBL1590.
Step 7: 3-(Imidazol-4-yl)-2-oxopropyl phosphate <=> L-Histidinol phosphate. L-Histidinol phosphate + 2-Oxoglutarate <=> 3-(Imidazol-4-yl)-2-oxopropyl phosphate + L-Glutamate (R03243, EC 2.6.1.9). Catalysed by histidinol-phosphate aminotransferase: CNBB2670.
Step 8: L-Histidinol phosphate <=> L-Histidinol. L-Histidinol phosphate + H2O <=> L-Histidinol + Orthophosphate (R03013, EC 3.1.3.15). Catalysed by histidinol-phosphatase (PHP family): CNBC2390.
Step 9: L-Histidinol <=> L-Histidinal. L-Histidinol + NAD+ <=> L-Histidinal + NADH + H+ (R03012, EC 1.1.1.23). Catalysed by phosphoribosyl-ATP pyrophosphohydrolase / phosphoribosyl-AMP cyclohydrolase / histidinol dehydrogenase: CNBD0280.
Step 10: L-Histidinal <=> L-Histidine. L-Histidinal + H2O + NAD+ <=> L-Histidine + NADH + H+ (R01163, EC 1.1.1.23). Catalysed by phosphoribosyl-ATP pyrophosphohydrolase / phosphoribosyl-AMP cyclohydrolase / histidinol dehydrogenase: CNBD0280.

## Reaction sequence 4
Step 1: Glycine <=> 5-Aminolevulinate. Succinyl-CoA + Glycine <=> 5-Aminolevulinate + CoA + CO2 (R00830, EC 2.3.1.37). Catalysed by 5-aminolevulinate synthase: CNBB1490.
Step 2: 5-Aminolevulinate <=> Porphobilinogen. 2 5-Aminolevulinate <=> Porphobilinogen + 2 H2O (R00036, EC 4.2.1.24). Catalysed by porphobilinogen synthase: CNBA3450.
Step 3: Porphobilinogen <=> Hydroxymethylbilane. 4 Porphobilinogen + H2O <=> Hydroxymethylbilane + 4 Ammonia (R00084, EC 2.5.1.61). Catalysed by hydroxymethylbilane synthase: CNBC4970.
Step 4: Hydroxymethylbilane <=> Uroporphyrinogen III. Hydroxymethylbilane <=> Uroporphyrinogen III + H2O (R03165, EC 4.2.1.75). Catalysed by uroporphyrinogen-III synthase: CNBK1040.
Step 5: Uroporphyrinogen III <=> Coproporphyrinogen III. Uroporphyrinogen III <=> Coproporphyrinogen III + 4 CO2 (R03197, EC 4.1.1.37). Catalysed by uroporphyrinogen decarboxylase: CNBB5660.
Step 6: Coproporphyrinogen III <=> Protoporphyrinogen IX. Coproporphyrinogen III + Oxygen <=> Protoporphyrinogen IX + 2 CO2 + 2 H2O (R03220, EC 1.3.3.3). Catalysed by coproporphyrinogen III oxidase: CNBE0930.
Step 7: Protoporphyrinogen IX <=> Protoporphyrin. Protoporphyrinogen IX + 3 Oxygen <=> Protoporphyrin + 3 Hydrogen peroxide (R03222, EC 1.3.3.4). Catalysed by protoporphyrinogen/coproporphyrinogen III oxidase: CNBG0930.
Step 8: Protoporphyrin <=> Heme. Protoporphyrin + Fe2+ <=> Heme + 2 H+ (R00310, EC 4.98.1.1). Catalysed by protoporphyrin/coproporphyrin ferrochelatase: CNBF3010.

## Reaction sequence 5
Step 1: Phosphoenolpyruvate + D-Erythrose 4-phosphate <=> 2-Dehydro-3-deoxy-D-arabino-heptonate 7-phosphate. Phosphoenolpyruvate + D-Erythrose 4-phosphate + H2O <=> 2-Dehydro-3-deoxy-D-arabino-heptonate 7-phosphate + Orthophosphate (R01826, EC 2.5.1.54). Catalysed by 3-deoxy-7-phosphoheptulonate synthase: CNBC3040, CNBD1210, CNBI0210.
Step 2: 2-Dehydro-3-deoxy-D-arabino-heptonate 7-phosphate <=> 3-Dehydroquinate. 2-Dehydro-3-deoxy-D-arabino-heptonate 7-phosphate <=> 3-Dehydroquinate + Orthophosphate (R03083, EC 4.2.3.4). Catalysed by pentafunctional AROM polypeptide: CNBB3730.
Step 3: 3-Dehydroquinate <=> 3-Dehydroshikimate. 3-Dehydroquinate <=> 3-Dehydroshikimate + H2O (R03084, EC 4.2.1.10). Catalysed by pentafunctional AROM polypeptide: CNBB3730.
Step 4: 3-Dehydroshikimate <=> Shikimate. Shikimate + NADP+ <=> 3-Dehydroshikimate + NADPH + H+ (R02413, EC 1.1.1.25). Catalysed by pentafunctional AROM polypeptide: CNBB3730.
Step 5: Shikimate <=> Shikimate 3-phosphate. ATP + Shikimate <=> ADP + Shikimate 3-phosphate (R02412, EC 2.7.1.71). Catalysed by pentafunctional AROM polypeptide: CNBB3730.
Step 6: Shikimate 3-phosphate <=> 5-O-(1-Carboxyvinyl)-3-phosphoshikimate. Phosphoenolpyruvate + Shikimate 3-phosphate <=> Orthophosphate + 5-O-(1-Carboxyvinyl)-3-phosphoshikimate (R03460, EC 2.5.1.19). Catalysed by pentafunctional AROM polypeptide: CNBB3730.
Step 7: 5-O-(1-Carboxyvinyl)-3-phosphoshikimate <=> Chorismate. 5-O-(1-Carboxyvinyl)-3-phosphoshikimate <=> Chorismate + Orthophosphate (R01714, EC 4.2.3.5). Catalysed by chorismate synthase: CNBL2690.

## Reaction sequence 6
Step 1: Chorismate <=> Anthranilate. Chorismate + Ammonia <=> Anthranilate + Pyruvate + H2O (R00985, EC 4.1.3.27). Catalysed by anthranilate synthase component I: CNBF1400; anthranilate synthase / indole-3-glycerol phosphate synthase / phosphoribosylanthranilate isomerase: CNBH0530. Alternatively: Chorismate + L-Glutamine <=> Anthranilate + Pyruvate + L-Glutamate (R00986, EC 4.1.3.27). Catalysed by anthranilate synthase component I: CNBF1400; anthranilate synthase / indole-3-glycerol phosphate synthase / phosphoribosylanthranilate isomerase: CNBH0530.
Step 2: Anthranilate <=> N-(5-Phospho-D-ribosyl)anthranilate. N-(5-Phospho-D-ribosyl)anthranilate + Diphosphate <=> Anthranilate + 5-Phospho-alpha-D-ribose 1-diphosphate (R01073, EC 2.4.2.18). Catalysed by anthranilate phosphoribosyltransferase: CNBA7720.
Step 3: N-(5-Phospho-D-ribosyl)anthranilate <=> 1-(2-Carboxyphenylamino)-1-deoxy-D-ribulose 5-phosphate (R03509, EC 5.3.1.24). Catalysed by anthranilate synthase / indole-3-glycerol phosphate synthase / phosphoribosylanthranilate isomerase: CNBH0530.
Step 4: 1-(2-Carboxyphenylamino)-1-deoxy-D-ribulose 5-phosphate <=> Indoleglycerol phosphate. 1-(2-Carboxyphenylamino)-1-deoxy-D-ribulose 5-phosphate <=> Indoleglycerol phosphate + CO2 + H2O (R03508, EC 4.1.1.48). Catalysed by anthranilate synthase / indole-3-glycerol phosphate synthase / phosphoribosylanthranilate isomerase: CNBH0530.
Step 5: Indoleglycerol phosphate <=> L-Tryptophan. L-Serine + Indoleglycerol phosphate <=> L-Tryptophan + D-Glyceraldehyde 3-phosphate + H2O (R02722, EC 4.2.1.20). Catalysed by tryptophan synthase: CNBA6100.

## Reaction sequence 7
Step 1: Acetyl-CoA + Oxaloacetate <=> Citrate. Citrate + CoA <=> Acetyl-CoA + H2O + Oxaloacetate (R00351, EC 2.3.3.1). Catalysed by citrate synthase: CNBA0490.
Step 2: Citrate <=> cis-Aconitate. Citrate <=> cis-Aconitate + H2O (R01325, EC 4.2.1.3). Catalysed by aconitate hydratase: CNBD3720, CNBG3200.
Step 3: cis-Aconitate <=> Isocitrate. Isocitrate <=> cis-Aconitate + H2O (R01900, EC 4.2.1.3). Catalysed by aconitate hydratase: CNBD3720, CNBG3200.
Step 4: Isocitrate <=> Glyoxylate. Isocitrate <=> Succinate + Glyoxylate (R00479, EC 4.1.3.1). Catalysed by isocitrate/methylisocitrate lyase: CNBI3510.
Step 5: Acetyl-CoA + Glyoxylate <=> (S)-Malate. (S)-Malate + CoA <=> Acetyl-CoA + H2O + Glyoxylate (R00472, EC 2.3.3.9). Catalysed by malate synthase: CNBL2980.
Step 6: (S)-Malate <=> Oxaloacetate. (S)-Malate + NAD+ <=> Oxaloacetate + NADH + H+ (R00342, EC 1.1.1.37). Catalysed by malate dehydrogenase: CNBG1280, CNBG1650.

## Reaction sequence 8
Step 1: L-Aspartate <=> 4-Phospho-L-aspartate. ATP + L-Aspartate <=> ADP + 4-Phospho-L-aspartate (R00480, EC 2.7.2.4). Catalysed by aspartate kinase: CNBH1910.
Step 2: 4-Phospho-L-aspartate <=> L-Aspartate 4-semialdehyde. L-Aspartate 4-semialdehyde + Orthophosphate + NADP+ <=> 4-Phospho-L-aspartate + NADPH + H+ (R02291, EC 1.2.1.11). Catalysed by aspartate-semialdehyde dehydrogenase: CNBA2300.
Step 3: L-Aspartate 4-semialdehyde <=> L-Homoserine. L-Homoserine + NAD+ <=> L-Aspartate 4-semialdehyde + NADH + H+ (R01773, EC 1.1.1.3). Catalysed by homoserine dehydrogenase: CNBJ1420. Alternatively: L-Homoserine + NADP+ <=> L-Aspartate 4-semialdehyde + NADPH + H+ (R01775, EC 1.1.1.3). Catalysed by homoserine dehydrogenase: CNBJ1420.
Step 4: L-Homoserine <=> O-Phospho-L-homoserine. ATP + L-Homoserine <=> ADP + O-Phospho-L-homoserine (R01771, EC 2.7.1.39). Catalysed by homoserine kinase: CNBH2800.
Step 5: O-Phospho-L-homoserine <=> L-Threonine. O-Phospho-L-homoserine + H2O <=> L-Threonine + Orthophosphate (R01466, EC 4.2.3.1). Catalysed by threonine synthase: CNBB4560.

## Reaction sequence 9
Step 1: 3-Methyl-2-oxobutanoic acid + Acetyl-CoA <=> alpha-Isopropylmalate. alpha-Isopropylmalate + CoA <=> Acetyl-CoA + 3-Methyl-2-oxobutanoic acid + H2O (R01213, EC 2.3.3.13). Catalysed by 2-isopropylmalate synthase: CNBL1460.
Step 2: alpha-Isopropylmalate <=> (2R,3S)-3-Isopropylmalate. alpha-Isopropylmalate <=> 2-Isopropylmaleate + H2O (R03968, EC 4.2.1.33). Catalysed by 3-isopropylmalate dehydratase: CNBA2130. Then: (2R,3S)-3-Isopropylmalate <=> 2-Isopropylmaleate + H2O (R04001, EC 4.2.1.33). Catalysed by 3-isopropylmalate dehydratase: CNBA2130.
Step 3: (2R,3S)-3-Isopropylmalate => 4-Methyl-2-oxopentanoate. (2R,3S)-3-Isopropylmalate + NAD+ <=> (2S)-2-Isopropyl-3-oxosuccinate + NADH + H+ (R04426, EC 1.1.1.85). Catalysed by 3-isopropylmalate dehydrogenase: CNBA4140. Then: 4-Methyl-2-oxopentanoate + CO2 <=> (2S)-2-Isopropyl-3-oxosuccinate (R01652). Non-enzymatic.

## Reaction sequence 10
Step 1: Dimethylallyl diphosphate + Isopentenyl diphosphate <=> Geranyl diphosphate. Dimethylallyl diphosphate + Isopentenyl diphosphate <=> Diphosphate + Geranyl diphosphate (R01658, EC 2.5.1.1). Catalysed by farnesyl diphosphate synthase: CNBE4510; geranylgeranyl diphosphate synthase, type III: CNBH0100.
Step 2: Geranyl diphosphate + Isopentenyl diphosphate <=> trans,trans-Farnesyl diphosphate. Geranyl diphosphate + Isopentenyl diphosphate <=> Diphosphate + trans,trans-Farnesyl diphosphate (R02003, EC 2.5.1.10). Catalysed by farnesyl diphosphate synthase: CNBE4510; geranylgeranyl diphosphate synthase, type III: CNBH0100.
Step 3: trans,trans-Farnesyl diphosphate + Isopentenyl diphosphate <=> Geranylgeranyl diphosphate. trans,trans-Farnesyl diphosphate + Isopentenyl diphosphate <=> Diphosphate + Geranylgeranyl diphosphate (R02061, EC 2.5.1.29). Catalysed by geranylgeranyl diphosphate synthase, type III: CNBH0100.

## Reaction sequence 11 (genes listed for only part of it)
Step 1: L-Glutamate <=> L-Glutamyl-tRNA(Glu). tRNA(Glu) + L-Glutamate + ATP <=> L-Glutamyl-tRNA(Glu) + Diphosphate + AMP (R05578, EC 6.1.1.17). Catalysed by glutamyl-tRNA synthetase: CNBF4640, CNBK2470.
Step 2: L-Glutamyl-tRNA(Glu) <=> (S)-4-Amino-5-oxopentanoate. Reaction R04109. No gene is listed for this step.
Step 3: (S)-4-Amino-5-oxopentanoate <=> 5-Aminolevulinate. 5-Aminolevulinate <=> (S)-4-Amino-5-oxopentanoate (R02272, EC 5.4.3.8). Catalysed by glutamate-1-semialdehyde 2,1-aminomutase: CNBF3660.
Step 4: 5-Aminolevulinate <=> Porphobilinogen. Reaction R00036 (CNBA3450), as in step 2 of reaction sequence 4.
Step 5: Porphobilinogen <=> Hydroxymethylbilane. Reaction R00084 (CNBC4970), as in step 3 of reaction sequence 4.
Step 6: Hydroxymethylbilane <=> Uroporphyrinogen III. Reaction R03165 (CNBK1040), as in step 4 of reaction sequence 4.
Step 7: Uroporphyrinogen III <=> Coproporphyrinogen III. Reaction R03197 (CNBB5660), as in step 5 of reaction sequence 4.
Step 8: Coproporphyrinogen III <=> Protoporphyrinogen IX. Reaction R03220 (CNBE0930), as in step 6 of reaction sequence 4.
Step 9: Protoporphyrinogen IX <=> Protoporphyrin. Reaction R03222 (CNBG0930), as in step 7 of reaction sequence 4.
Step 10: Protoporphyrin <=> Heme. Reaction R00310 (CNBF3010), as in step 8 of reaction sequence 4.

## Reaction sequence 12 (genes listed for only part of it)
Step 1: D-Ribulose 1,5-bisphosphate <=> 2-Phosphoglycolate + 3-Phospho-D-glycerate. Reaction R03140. No gene is listed for this step.
Step 2: 2-Phosphoglycolate <=> Glycolate. Reaction R01334. No gene is listed for this step.
Step 3: Glycolate + Oxygen <=> Glyoxylate + Hydrogen peroxide (R00475, EC 1.1.3.15). Catalysed by (S)-2-hydroxy-acid oxidase: CNBD4280.
Step 4: Hydrogen peroxide <=> Oxygen. 2 Hydrogen peroxide <=> Oxygen + 2 H2O (R00009, EC 1.11.1.6). Catalysed by catalase: CNBA5410, CNBI0500, CNBI0810, CNBI3030.
Step 5: From the product of step 3: Glyoxylate + L-Glutamate <=> 2-Oxoglutarate + Glycine. Glycine + 2-Oxoglutarate <=> Glyoxylate + L-Glutamate (R00372, EC 2.6.1.44). Catalysed by alanine-glyoxylate transaminase / serine-glyoxylate transaminase / serine-pyruvate transaminase: CNBI1360.
Alternative to step 5: Glyoxylate => Glycine. L-Alanine + Glyoxylate <=> Pyruvate + Glycine (R00369, EC 2.6.1.44). Catalysed by alanine-glyoxylate transaminase / serine-glyoxylate transaminase / serine-pyruvate transaminase: CNBI1360.
Step 6: Glycine <=> L-Serine. 5,10-Methylenetetrahydrofolate + Glycine + H2O <=> Tetrahydrofolate + L-Serine (R00945, EC 2.1.2.1). Catalysed by glycine hydroxymethyltransferase: CNBJ3100.
Step 7: L-Serine + Glyoxylate <=> Hydroxypyruvate + Glycine (R00588, EC 2.6.1.45). Catalysed by alanine-glyoxylate transaminase / serine-glyoxylate transaminase / serine-pyruvate transaminase: CNBI1360.
Step 8: Hydroxypyruvate <=> D-Glycerate. D-Glycerate + NAD+ <=> Hydroxypyruvate + NADH + H+ (R01388, EC 1.1.1.26, 1.1.1.81). Catalysed by glyoxylate reductase: CNBA7960, CNBC4350; glyoxylate/hydroxypyruvate reductase: CNBC4460. Alternatively: D-Glycerate + NADP+ <=> Hydroxypyruvate + NADPH + H+ (R01392, EC 1.1.1.79, 1.1.1.81). Catalysed by glyoxylate/hydroxypyruvate reductase: CNBC4460.
Step 9: D-Glycerate <=> 3-Phospho-D-glycerate. ATP + D-Glycerate <=> ADP + 3-Phospho-D-glycerate (R01514, EC 2.7.1.31). Catalysed by D-glycerate 3-kinase: CNBH0220.
Step 10: From the product of step 7: Glycine <=> Ammonia. Glycine + Tetrahydrofolate + NAD+ <=> 5,10-Methylenetetrahydrofolate + Ammonia + CO2 + NADH + H+ (R01221, EC 1.4.1.27). Catalysed by glycine cleavage system P protein (glycine dehydrogenase): CNBC6200; dihydrolipoyl dehydrogenase: CNBD0550; glycine cleavage system T protein (aminomethyltransferase): CNBC2830; glycine cleavage system H protein: CNBN0440.

## Reaction sequence 13 (genes listed for only part of it)
Step 1: L-Glutamyl-tRNA(Glu) <=> (S)-4-Amino-5-oxopentanoate. Reaction R04109. No gene is listed for this step.
Step 2: (S)-4-Amino-5-oxopentanoate <=> 5-Aminolevulinate. Reaction R02272 (CNBF3660), as in step 3 of reaction sequence 11.
Step 3: 5-Aminolevulinate <=> Porphobilinogen. Reaction R00036 (CNBA3450), as in step 2 of reaction sequence 4.
Step 4: Porphobilinogen <=> Hydroxymethylbilane. Reaction R00084 (CNBC4970), as in step 3 of reaction sequence 4.
Step 5: Hydroxymethylbilane <=> Uroporphyrinogen III. Reaction R03165 (CNBK1040), as in step 4 of reaction sequence 4.
Step 6: Uroporphyrinogen III <=> Precorrin 2. 2 S-Adenosyl-L-methionine + Uroporphyrinogen III <=> 2 S-Adenosyl-L-homocysteine + Precorrin 2 (R03194, EC 2.1.1.107). Catalysed by uroporphyrin-III C-methyltransferase: CNBI0120.
Step 7: Precorrin 2 <=> Sirohydrochlorin. Precorrin 2 + NAD+ <=> Sirohydrochlorin + NADH + H+ (R03947, EC 1.3.1.76). Catalysed by precorrin-2 dehydrogenase / sirohydrochlorin ferrochelatase: CNBF3830.
Step 8: Sirohydrochlorin <=> Siroheme. Siroheme + 2 H+ <=> Fe2+ + Sirohydrochlorin (R02864, EC 4.99.1.4). Catalysed by precorrin-2 dehydrogenase / sirohydrochlorin ferrochelatase: CNBF3830.

## Reaction sequence 14 (genes listed for only part of it)
Step 1: GTP <=> 2,5-Diamino-6-(5-phospho-D-ribosylamino)pyrimidin-4(3H)-one. GTP + 4 H2O <=> Formate + 2,5-Diamino-6-(5-phospho-D-ribosylamino)pyrimidin-4(3H)-one + 2 Orthophosphate (R00425, EC 3.5.4.25). Catalysed by GTP cyclohydrolase II: CNBA5340.
Step 2: 2,5-Diamino-6-(5-phospho-D-ribosylamino)pyrimidin-4(3H)-one <=> 5-Amino-6-(5'-phosphoribosylamino)uracil. Reaction R03459. No gene is listed for this step.
Step 3: 5-Amino-6-(5'-phosphoribosylamino)uracil <=> 5-Amino-6-(5'-phospho-D-ribitylamino)uracil. Reaction R03458. No gene is listed for this step.
Step 4: 5-Amino-6-(5'-phospho-D-ribitylamino)uracil <=> 5-Amino-6-(1-D-ribitylamino)uracil. Reaction R07280. No gene is listed for this step.
Step 5: New starting compound: D-Ribulose 5-phosphate <=> L-3,4-Dihydroxybutan-2-one 4-phosphate. D-Ribulose 5-phosphate <=> L-3,4-Dihydroxybutan-2-one 4-phosphate + Formate (R07281, EC 4.1.99.12). Catalysed by 3,4-dihydroxy 2-butanone 4-phosphate synthase: CNBE0490.
Step 6: 5-Amino-6-(1-D-ribitylamino)uracil + L-3,4-Dihydroxybutan-2-one 4-phosphate <=> 6,7-Dimethyl-8-(D-ribityl)lumazine. 5-Amino-6-(1-D-ribitylamino)uracil + L-3,4-Dihydroxybutan-2-one 4-phosphate <=> 6,7-Dimethyl-8-(D-ribityl)lumazine + 2 H2O + Orthophosphate (R04457, EC 2.5.1.78). Catalysed by 6,7-dimethyl-8-ribityllumazine synthase: CNBF2070.
Step 7: 6,7-Dimethyl-8-(D-ribityl)lumazine <=> Riboflavin. 2 6,7-Dimethyl-8-(D-ribityl)lumazine <=> Riboflavin + 5-Amino-6-(1-D-ribitylamino)uracil (R00066, EC 2.5.1.9). Catalysed by riboflavin synthase: CNBC1060.
Step 8: Riboflavin <=> FMN. ATP + Riboflavin <=> ADP + FMN (R00549, EC 2.7.1.26). Catalysed by riboflavin kinase: CNBC1330.
Step 9: FMN <=> FAD. ATP + FMN <=> Diphosphate + FAD (R00161, EC 2.7.7.2). Catalysed by FAD synthetase: CNBI2960.

## Reaction sequence 15 (genes listed for only part of it)
Step 1: Acetyl-CoA <=> Acetoacetyl-CoA. 2 Acetyl-CoA <=> CoA + Acetoacetyl-CoA (R00238, EC 2.3.1.16, 2.3.1.9). Catalysed by acetyl-CoA C-acetyltransferase: CNBC1890; acetyl-CoA acyltransferase 2: CNBA4880; acetyl-CoA acyltransferase 1: CNBA4520.
Step 2: Acetoacetyl-CoA + Acetyl-CoA <=> (S)-3-Hydroxy-3-methylglutaryl-CoA. (S)-3-Hydroxy-3-methylglutaryl-CoA + CoA <=> Acetyl-CoA + H2O + Acetoacetyl-CoA (R01978, EC 2.3.3.10). Catalysed by hydroxymethylglutaryl-CoA synthase: CNBC2090, CNBG2100.
Step 3: (S)-3-Hydroxy-3-methylglutaryl-CoA <=> (R)-Mevalonate. (R)-Mevalonate + CoA + 2 NADP+ <=> (S)-3-Hydroxy-3-methylglutaryl-CoA + 2 NADPH + 2 H+ (R02082, EC 1.1.1.34). Catalysed by hydroxymethylglutaryl-CoA reductase (NADPH): CNBF0070.
Step 4: (R)-Mevalonate <=> (R)-5-Phosphomevalonate. Reaction R02245. No gene is listed for this step.
Step 5: (R)-5-Phosphomevalonate <=> (R)-5-Diphosphomevalonate. ATP + (R)-5-Phosphomevalonate <=> ADP + (R)-5-Diphosphomevalonate (R03245, EC 2.7.4.2). Catalysed by phosphomevalonate kinase: CNBM0120.
Step 6: (R)-5-Diphosphomevalonate <=> Isopentenyl diphosphate. ATP + (R)-5-Diphosphomevalonate <=> ADP + Orthophosphate + Isopentenyl diphosphate + CO2 (R01121, EC 4.1.1.33). Catalysed by diphosphomevalonate decarboxylase: CNBI1880.
Step 7: Isopentenyl diphosphate <=> Dimethylallyl diphosphate (R01123, EC 5.3.3.2). Catalysed by isopentenyl-diphosphate Delta-isomerase: CNBA2380.

## Reaction sequence 16
Step 1: Ammonia <=> L-Glutamine. ATP + L-Glutamate + Ammonia <=> ADP + Orthophosphate + L-Glutamine (R00253, EC 6.3.1.2). Catalysed by glutamine synthetase: CNBA4200, CNBA6680.

This pathway is Biosynthesis of secondary metabolites - Cryptococcus deneoformans B-3501A.
KEGG pathway cnb01110
Class: Pathway map
